Folate Metabolism in an organism or community that the file does not name
Subsystem of SRR9205699.asm1 (Gibbons-Lab/2021_microbiome_course_data), a genome-scale metabolic model of an organism or community that the file does not name. It holds 16 reactions and 15 genes.
The model file names no subsystems; reactions are grouped by the subsystem or pathway that their identifiers have in BiGG, VMH, KEGG or MetaCyc, so a group may be only a fragment of its pathway.

- 2-Amino-4-hydroxy-6-(erythro-1,2,3-trihydroxypropyl)dihydropteridine triphosphate + 3 H2O → Dihydroneopterin + 2 H+ + 3 Phosphate in the cytosol. Alkaline phosphatase  Dihydroneopterin (EC 3.1.3.1), encoded by k141_19_4 or k141_53_4. KEGG R04620; MetaNetX MNXR139295.
- Folate + Nicotinamide adenine dinucleotide phosphate - reduced + H+ → 7,8-Dihydrofolate + Nicotinamide adenine dinucleotide phosphate in the cytosol. Folate reductase (EC 1.5.1.3), encoded by k141_1_100. Rhea 31103, 31104; KEGG R02236; MetaNetX MNXR97400.
- 5-Formiminotetrahydrofolate + 2 H+ → 5,10-Methenyltetrahydrofolate + Ammonium in the cytosol. Formimidoyltransferase cyclodeaminase reversible (EC 4.3.1.4), encoded by k141_31_13. Rhea 22736, 22737; KEGG R02302; MetaNetX MNXR99667.
- H2O + 5,10-Methenyltetrahydrofolate ⇌ 10-Formyltetrahydrofolate + H+ in the cytosol. Methenyltetrahydrofolate cyclohydrolase (EC 1.5.1.15, 3.5.4.9), encoded by k141_26_13. Rhea 23700, 23701; KEGG R01655; MetaNetX MNXR101748.
- H2O + 5,10-Methenyltetrahydrofolate → 10-Formyltetrahydrofolate + H+ in the cytosol. Methenyltetrahydrofolate cyclohydrolase (EC 1.5.1.15, 3.5.4.9), encoded by k141_26_13. Rhea 23700, 23701; KEGG R01655; MetaNetX MNXR101748.
- 5,10-Methylenetetrahydrofolate + Nicotinamide adenine dinucleotide phosphate ⇌ 5,10-Methenyltetrahydrofolate + Nicotinamide adenine dinucleotide phosphate - reduced in the cytosol. Methylenetetrahydrofolate dehydrogenase (NADP) (EC 1.5.1.5), encoded by k141_26_13. Rhea 22812, 22813; KEGG R01220; MetaNetX MNXR101749.
- H2O + 5,10-Methenyltetrahydrofolate → 5-Formyltetrahydrofolate + H+ in the cytosol. Tetrahydrofolate aminomethyltransferase (EC 2.1.2.10), encoded by k141_31_58. Rhea 34767, 34768; KEGG R02300; MetaNetX MNXR99614.
- 5-Formyltetrahydrofolate + H+ → H2O + 5,10-Methenyltetrahydrofolate in the cytosol. Aminomethyltransferase (EC 2.1.2.10), encoded by k141_1_175. Rhea 34767, 34768; KEGG R02300; MetaNetX MNXR99614.
- 5-Formyltetrahydrofolate + L-Glutamate → N-Formyl-L-glutamate + 5,6,7,8-Tetrahydrofolate in the cytosol. 5-Formyltetrahydrofolate (EC 2.1.2.5), encoded by k141_31_13. Rhea 23240, 23241; KEGG R03189; MetaNetX MNXR100282.
- ATP + Formate + 5,6,7,8-Tetrahydrofolate → 10-Formyltetrahydrofolate + ADP + Phosphate in the cytosol. Formate-tetrahydrofolate ligase (EC 6.3.4.3), encoded by k141_26_13. Rhea 20221, 20222; KEGG R00943; MetaNetX MNXR99672.
- Glycine + Nicotinamide adenine dinucleotide + 5,6,7,8-Tetrahydrofolate → CO2 + 5,10-Methylenetetrahydrofolate + Nicotinamide adenine dinucleotide - reduced + Ammonium in the cytosol. Glycine Cleavage System (EC 1.4.4.2, 1.8.1.4, 2.1.2.10), encoded by k141_42_403 or (k141_1_175 and k141_42_342 and k141_47_81) or (k141_1_175 and k141_42_342 and k141_42_403 and k141_47_81). Rhea 27758, 27759; KEGG R01221; MetaNetX MNXR100330.
- 5,10-Methylenetetrahydrofolate + Nicotinamide adenine dinucleotide → 5,10-Methenyltetrahydrofolate + Nicotinamide adenine dinucleotide - reduced in the cytosol. Methylenetetrahydrofolate dehydrogenase  NAD (EC 1.5.1.15), encoded by k141_26_13. Rhea 22892, 22893; KEGG R01218; MetaNetX MNXR101750.
- 2 H+ + 5,10-Methylenetetrahydrofolate + Nicotinamide adenine dinucleotide phosphate - reduced → 5-Methyltetrahydrofolate + Nicotinamide adenine dinucleotide phosphate in the cytosol. 5 10 methylenetetrahydrofolatereductase  NADPH (EC 1.5.1.20), encoded by k141_66_46 or k141_66_47. Rhea 19817, 19818; KEGG R01224; MetaNetX MNXR101752.
- Glycolaldehyde + H2O + Nicotinamide adenine dinucleotide → Glycolate + 2 H+ + Nicotinamide adenine dinucleotide - reduced in the cytosol. Glycolaldehyde dehydrogenase (EC 1.2.1.21), no gene assigned. Rhea 20001, 20002; KEGG R01333; MetaNetX MNXR100060.
- 2 Amino 4 hydroxy 6 hydroxymethyl 7 8 dihydropteridine + ATP → 2 Amino 4 hydroxy 6 hydroxymethyl 7 8 dihydropteridine diphosphate + AMP + H+ in the cytosol. 2-amino-4-hydroxy-6-hydroxymethyldihydropteridine diphosphokinase, encoded by k141_23_101 or k141_23_29. MetaNetX MNXR138523.
- 2 Amino 4 hydroxy 6 hydroxymethyl 7 8 dihydropteridine diphosphate + 4-Aminobenzoate → Dihydropteroate + Diphosphate in the cytosol. Dihydropteroate synthase (EC 2.5.1.15), encoded by k141_34_204. MetaNetX MNXR143108.